AGORA2 Escherichia coli KTE182: Transport, periplasmatic (part 2 of 6)
Organism: Escherichia coli KTE182
1137 reactions.

- L-alanyl-L-glutamine [periplasm] + ATP [cytosol] + H2O [cytosol] => ADP [cytosol] + L-alanyl-L-glutamine [cytosol] + H+ [cytosol] + phosphate [cytosol]. L-alanyl-L-glutamine transport via ABC system, periplasmatic, no gene assigned.
- L-alanyl-L-glutamate [extracellular space] <=> L-alanyl-L-glutamate [periplasm]. L-alanyl-L-glutamate diffusion extracellular to periplasm, no gene assigned.
- L-alanyl-L-glutamate [periplasm] + ATP [cytosol] + H2O [cytosol] => ADP [cytosol] + L-alanyl-L-glutamate [cytosol] + H+ [cytosol] + phosphate [cytosol]. L-alanyl-L-glutamate transport via ABC system, periplasmatic, no gene assigned.
- L-alanylglycine [extracellular space] <=> L-alanylglycine [periplasm]. L-alanylglycine diffusion extracellular to periplasm, no gene assigned.
- L-alanylglycine [periplasm] + ATP [cytosol] + H2O [cytosol] => ADP [cytosol] + L-alanylglycine [cytosol] + H+ [cytosol] + phosphate [cytosol]. L-alanylglycine transport via ABC system, periplasmatic, no gene assigned.
- L-alanyl-L-histidine [extracellular space] <=> L-alanyl-L-histidine [periplasm]. L-alanyl-L-histidine diffusion extracellular to periplasm, no gene assigned.
- L-alanyl-L-histidine [periplasm] + ATP [cytosol] + H2O [cytosol] => ADP [cytosol] + L-alanyl-L-histidine [cytosol] + H+ [cytosol] + phosphate [cytosol]. L-alanyl-L-histidine transport via ABC system, periplasmatic, no gene assigned.
- L-alanyl-L-leucine [extracellular space] <=> L-alanyl-L-leucine [periplasm]. L-alanyl-L-leucine diffusion extracellular to periplasm, no gene assigned.
- L-alanyl-L-leucine [periplasm] + ATP [cytosol] + H2O [cytosol] => ADP [cytosol] + L-alanyl-L-leucine [cytosol] + H+ [cytosol] + phosphate [cytosol]. L-alanyl-L-leucine transport via ABC system, periplasmatic, no gene assigned.
- L-alanyl-L-threonine [extracellular space] <=> L-alanyl-L-threonine [periplasm]. L-alanyl-L-threonine diffusion extracellular to periplasm, no gene assigned.
- L-alanyl-L-threonine [periplasm] + ATP [cytosol] + H2O [cytosol] => ADP [cytosol] + L-alanyl-L-threonine [cytosol] + H+ [cytosol] + phosphate [cytosol]. L-alanyl-L-threonine transport via ABC system, periplasmatic, no gene assigned.
- D-alanine [extracellular space] <=> D-alanine [periplasm]. D-alanine diffusion extracellular to periplasm, no gene assigned.
- D-alanine [periplasm] + H+ [periplasm] <=> D-alanine [cytosol] + H+ [cytosol]. D-Alanine Transport via Proton Symport, periplasmatic, no gene assigned.
- L-alanine [extracellular space] <=> L-alanine [periplasm]. L-alanine diffusion extracellular to periplasm, no gene assigned.
- L-alanine [periplasm] <=> L-alanine [cytosol]. Transport of Alanine via Pat4, periplasmatic, no gene assigned.
- L-alanine [periplasm] + H+ [periplasm] => L-alanine [cytosol] + H+ [cytosol]. L-alanine transport in via proton symport, periplasmatic, no gene assigned.
- Allantoin [extracellular space] <=> Allantoin [periplasm]. Allantoin diffusion extracellular to periplasm, no gene assigned.
- Allantoin [periplasm] + H+ [periplasm] <=> Allantoin [cytosol] + H+ [cytosol]. Allatoin transport in via proton symport, periplasmatic, no gene assigned.
- 4-Hydroxyalprazolam Glucuronide [extracellular space] <=> 4-Hydroxyalprazolam Glucuronide [periplasm]. 4-Hydroxyalprazolam Glucuronide diffusion extracellular to periplasm, no gene assigned.
- 4-Hydroxyalprazolam Glucuronide [periplasm] + H+ [periplasm] => 4-Hydroxyalprazolam Glucuronide [cytosol] + H+ [cytosol]. Glucuronate transport in via proton symport 4-Hydroxyalprazolam Glucuronide, periplasmatic, no gene assigned.
- 4-Hydroxyalprazolam [cytosol] => 4-Hydroxyalprazolam [periplasm]. beta-glucuronidase reaction product export 4-Hydroxyalprazolam, periplasmatic, no gene assigned.
- 4-Hydroxyalprazolam [extracellular space] <=> 4-Hydroxyalprazolam [periplasm]. 4-Hydroxyalprazolam diffusion extracellular to periplasm, no gene assigned.
- Alpha-Hydroxyalprazolam Glucuronide [extracellular space] <=> Alpha-Hydroxyalprazolam Glucuronide [periplasm]. Alpha-Hydroxyalprazolam Glucuronide diffusion extracellular to periplasm, no gene assigned.
- Alpha-Hydroxyalprazolam Glucuronide [periplasm] + H+ [periplasm] => Alpha-Hydroxyalprazolam Glucuronide [cytosol] + H+ [cytosol]. Glucuronate transport in via proton symport Alpha-Hydroxyalprazolam Glucuronide, periplasmatic, no gene assigned.
- Alpha-Hydroxyalprazolam [cytosol] => Alpha-Hydroxyalprazolam [periplasm]. beta-glucuronidase reaction product export Alpha-Hydroxyalprazolam, periplasmatic, no gene assigned.
- Alpha-Hydroxyalprazolam [extracellular space] <=> Alpha-Hydroxyalprazolam [periplasm]. Alpha-Hydroxyalprazolam diffusion extracellular to periplasm, no gene assigned.
- Desmethylalfentanil Glucuronide (AM14 Glucuronide) [extracellular space] <=> Desmethylalfentanil Glucuronide (AM14 Glucuronide) [periplasm]. Desmethylalfentanil Glucuronide (AM14 Glucuronide) diffusion extracellular to periplasm, no gene assigned.
- Desmethylalfentanil Glucuronide (AM14 Glucuronide) [periplasm] + H+ [periplasm] => Desmethylalfentanil Glucuronide (AM14 Glucuronide) [cytosol] + H+ [cytosol]. Glucuronate transport in via proton symport Desmethylalfentanil Glucuronide (AM14 Glucuronide), periplasmatic, no gene assigned.
- Desmethylalfentanil (AM14) [cytosol] => Desmethylalfentanil (AM14) [periplasm]. beta-glucuronidase reaction product export Desmethylalfentanil (AM14), periplasmatic, no gene assigned.
- Desmethylalfentanil (AM14) [extracellular space] <=> Desmethylalfentanil (AM14) [periplasm]. Desmethylalfentanil (AM14) diffusion extracellular to periplasm, no gene assigned.
- AM1c (cyclosporine) [cytosol] => AM1c (cyclosporine) [periplasm]. beta-glucuronidase reaction product export AM1c (cyclosporine), periplasmatic, no gene assigned.
- AM1c (cyclosporine) [extracellular space] <=> AM1c (cyclosporine) [periplasm]. AM1c (cyclosporine) diffusion extracellular to periplasm, no gene assigned.
- AM1c-glucuronide (cyclosporine) [extracellular space] <=> AM1c-glucuronide (cyclosporine) [periplasm]. AM1c-glucuronide (cyclosporine) diffusion extracellular to periplasm, no gene assigned.
- AM1c-glucuronide (cyclosporine) [periplasm] + H+ [periplasm] => AM1c-glucuronide (cyclosporine) [cytosol] + H+ [cytosol]. Glucuronate transport in via proton symport AM1c-glucuronide (cyclosporine), periplasmatic, no gene assigned.
- N-(4-Hydroxyphenyl)Propanamide Glucuronide (AM5 Glucuronide) [extracellular space] <=> N-(4-Hydroxyphenyl)Propanamide Glucuronide (AM5 Glucuronide) [periplasm]. N-(4-Hydroxyphenyl)Propanamide Glucuronide (AM5 Glucuronide) diffusion extracellular to periplasm, no gene assigned.
- N-(4-Hydroxyphenyl)Propanamide Glucuronide (AM5 Glucuronide) [periplasm] + H+ [periplasm] => N-(4-Hydroxyphenyl)Propanamide Glucuronide (AM5 Glucuronide) [cytosol] + H+ [cytosol]. Glucuronate transport in via proton symport N-(4-Hydroxyphenyl)Propanamide Glucuronide (AM5 Glucuronide), periplasmatic, no gene assigned.
- N-(4-Hydroxyphenyl)Propanamide (AM5) [cytosol] => N-(4-Hydroxyphenyl)Propanamide (AM5) [periplasm]. beta-glucuronidase reaction product export N-(4-Hydroxyphenyl)Propanamide (AM5), periplasmatic, no gene assigned.
- N-(4-Hydroxyphenyl)Propanamide (AM5) [extracellular space] <=> N-(4-Hydroxyphenyl)Propanamide (AM5) [periplasm]. N-(4-Hydroxyphenyl)Propanamide (AM5) diffusion extracellular to periplasm, no gene assigned.
- Desmethylnoralfentanil Glucuronide (AM6 Glucuronide) [extracellular space] <=> Desmethylnoralfentanil Glucuronide (AM6 Glucuronide) [periplasm]. Desmethylnoralfentanil Glucuronide (AM6 Glucuronide) diffusion extracellular to periplasm, no gene assigned.
- Desmethylnoralfentanil Glucuronide (AM6 Glucuronide) [periplasm] + H+ [periplasm] => Desmethylnoralfentanil Glucuronide (AM6 Glucuronide) [cytosol] + H+ [cytosol]. Glucuronate transport in via proton symport Desmethylnoralfentanil Glucuronide (AM6 Glucuronide), periplasmatic, no gene assigned.
- Desmethylnoralfentanil (AM6) [cytosol] => Desmethylnoralfentanil (AM6) [periplasm]. beta-glucuronidase reaction product export Desmethylnoralfentanil (AM6), periplasmatic, no gene assigned.
- Desmethylnoralfentanil (AM6) [extracellular space] <=> Desmethylnoralfentanil (AM6) [periplasm]. Desmethylnoralfentanil (AM6) diffusion extracellular to periplasm, no gene assigned.
- Carboxylamiodarone Glucuronide (M19) [extracellular space] <=> Carboxylamiodarone Glucuronide (M19) [periplasm]. Carboxylamiodarone Glucuronide (M19) diffusion extracellular to periplasm, no gene assigned.
- Carboxylamiodarone Glucuronide (M19) [periplasm] + H+ [periplasm] => Carboxylamiodarone Glucuronide (M19) [cytosol] + H+ [cytosol]. Glucuronate transport in via proton symport Carboxylamiodarone Glucuronide (M19), periplasmatic, no gene assigned.
- Carboxylamiodarone (M12) [cytosol] => Carboxylamiodarone (M12) [periplasm]. beta-glucuronidase reaction product export Carboxylamiodarone (M12), periplasmatic, no gene assigned.
- Carboxylamiodarone (M12) [extracellular space] <=> Carboxylamiodarone (M12) [periplasm]. Carboxylamiodarone (M12) diffusion extracellular to periplasm, no gene assigned.
- Amiodarone Glucuronide (M16) [extracellular space] <=> Amiodarone Glucuronide (M16) [periplasm]. Amiodarone Glucuronide (M16) diffusion extracellular to periplasm, no gene assigned.
- Amiodarone Glucuronide (M16) [periplasm] + H+ [periplasm] => Amiodarone Glucuronide (M16) [cytosol] + H+ [cytosol]. Glucuronate transport in via proton symport Amiodarone Glucuronide (M16), periplasmatic, no gene assigned.
- Amiodarone [cytosol] => Amiodarone [periplasm]. beta-glucuronidase reaction product export Amiodarone, periplasmatic, no gene assigned.
- Amiodarone [extracellular space] <=> Amiodarone [periplasm]. Amiodarone diffusion extracellular to periplasm, no gene assigned.
- Amantadine M6 Glucuronide [extracellular space] <=> Amantadine M6 Glucuronide [periplasm]. Amantadine M6 Glucuronide diffusion extracellular to periplasm, no gene assigned.
- Amantadine M6 Glucuronide [periplasm] + H+ [periplasm] => Amantadine M6 Glucuronide [cytosol] + H+ [cytosol]. Glucuronate transport in via proton symport Amantadine M6 Glucuronide, periplasmatic, no gene assigned.
- Oxidation Product Of M3 M6 [cytosol] => Oxidation Product Of M3 M6 [periplasm]. beta-glucuronidase reaction product export Oxidation Product Of M3 M6, periplasmatic, no gene assigned.
- Oxidation Product Of M3 M6 [extracellular space] <=> Oxidation Product Of M3 M6 [periplasm]. Oxidation Product Of M3 M6 diffusion extracellular to periplasm, no gene assigned.
- 4-Aminobenzoylglycine Glucuronide [extracellular space] <=> 4-Aminobenzoylglycine Glucuronide [periplasm]. 4-Aminobenzoylglycine Glucuronide diffusion extracellular to periplasm, no gene assigned.
- 4-Aminobenzoylglycine Glucuronide [periplasm] + H+ [periplasm] => 4-Aminobenzoylglycine Glucuronide [cytosol] + H+ [cytosol]. Glucuronate transport in via proton symport 4-Aminobenzoylglycine Glucuronide, periplasmatic, no gene assigned.
- 4-Aminobenzoylglycine [cytosol] => 4-Aminobenzoylglycine [periplasm]. beta-glucuronidase reaction product export 4-Aminobenzoylglycine, periplasmatic, no gene assigned.
- 4-Aminobenzoylglycine [extracellular space] <=> 4-Aminobenzoylglycine [periplasm]. 4-Aminobenzoylglycine diffusion extracellular to periplasm, no gene assigned.
- L-arabinose [extracellular space] <=> L-arabinose [periplasm]. L-arabinose diffusion extracellular to periplasm, no gene assigned.
- L-arabinose [periplasm] + ATP [cytosol] + H2O [cytosol] => ADP [cytosol] + L-arabinose [cytosol] + H+ [cytosol] + phosphate [cytosol]. L-arabinose transport via ABC system, periplasmatic (EC 3.6.3.17), no gene assigned.
- Arbutin [extracellular space] <=> Arbutin [periplasm]. Arbutin diffusion extracellular to periplasm, no gene assigned.
- Arbutin [periplasm] + Phosphoenolpyruvate [cytosol] => Arbutin 6-phosphate [cytosol] + Pyruvate [cytosol]. arbutin transport via PEP:Pyr PTS, periplasmatic, no gene assigned.
- L-arginine [extracellular space] <=> L-arginine [periplasm]. L-arginine diffusion extracellular to periplasm, no gene assigned.
- L-arginine [periplasm] + Ornithine [cytosol] <=> L-arginine [cytosol] + Ornithine [periplasm]. Y+Lat2 Utilized Transport, periplasmatic, no gene assigned.
- ATP [cytosol] + H2O [cytosol] + Ornithine [periplasm] => ADP [cytosol] + H+ [cytosol] + Ornithine [cytosol] + phosphate [cytosol]. ornithine transport via ABC system, periplasmatic (EC 3.6.3.21), no gene assigned.
- Ornithine [cytosol] + Putrescine [periplasm] <=> Ornithine [periplasm] + Putrescine [cytosol]. putrescine/ornithine antiporter, periplasmatic, no gene assigned.
- Ornithine [extracellular space] <=> Ornithine [periplasm]. Ornithine diffusion extracellular to periplasm, no gene assigned.
- Putrescine [cytosol] => Putrescine [periplasm]. putrescine excretion (cytosol to extracellular), periplasmatic, no gene assigned.
- ATP [cytosol] + H2O [cytosol] + Putrescine [periplasm] => ADP [cytosol] + H+ [cytosol] + phosphate [cytosol] + Putrescine [cytosol]. Putrescine-ABC transport, periplasmatic (EC 3.6.3.31), no gene assigned.
- H+ [periplasm] + Putrescine [periplasm] => H+ [cytosol] + Putrescine [cytosol]. putrescine transport in via proton symport, periplasmatic, no gene assigned.
- Putrescine [extracellular space] <=> Putrescine [periplasm]. Putrescine diffusion extracellular to periplasm, no gene assigned.
- L-asparagine [extracellular space] <=> L-asparagine [periplasm]. L-asparagine diffusion extracellular to periplasm, no gene assigned.
- L-asparagine [periplasm] + H+ [periplasm] <=> L-asparagine [cytosol] + H+ [cytosol]. L-asparagine reversible transport via proton symport, periplasmatic, no gene assigned.
- L-aspartate [extracellular space] <=> L-aspartate [periplasm]. L-aspartate diffusion extracellular to periplasm, no gene assigned.
- L-aspartate [periplasm] + ATP [cytosol] + H2O [cytosol] => ADP [cytosol] + L-aspartate [cytosol] + H+ [cytosol] + phosphate [cytosol]. L-aspartate transport via ABC system, periplasmatic (EC 3.6.3.21), no gene assigned.
- L-aspartate [periplasm] + 2 H+ [periplasm] => L-aspartate [cytosol] + 2 H+ [cytosol]. Aspartate transport via proton symport (2 H) irreversible, periplasmatic, no gene assigned.
- L-aspartate [periplasm] + 3 H+ [periplasm] => L-aspartate [cytosol] + 3 H+ [cytosol]. L-asparate transport via proton symport (3 H), periplasmatic, no gene assigned.
- atorvastatin-acid [cytosol] => atorvastatin-acid [periplasm]. beta-glucuronidase reaction product export atorvastatin-acid, periplasmatic, no gene assigned.
- atorvastatin-acid [extracellular space] <=> atorvastatin-acid [periplasm]. atorvastatin-acid diffusion extracellular to periplasm, no gene assigned.
- atorvastatin-acyl-glucuronide / G2 [extracellular space] <=> atorvastatin-acyl-glucuronide / G2 [periplasm]. atorvastatin-acyl-glucuronide / G2 diffusion extracellular to periplasm, no gene assigned.
- atorvastatin-acyl-glucuronide / G2 [periplasm] + H+ [periplasm] => atorvastatin-acyl-glucuronide / G2 [cytosol] + H+ [cytosol]. Glucuronate transport in via proton symport atorvastatin-acyl-glucuronide / G2, periplasmatic, no gene assigned.
- atorvastatin-ether-glucuronide -G1 [extracellular space] <=> atorvastatin-ether-glucuronide -G1 [periplasm]. atorvastatin-ether-glucuronide -G1 diffusion extracellular to periplasm, no gene assigned.
- atorvastatin-ether-glucuronide -G1 [periplasm] + H+ [periplasm] => atorvastatin-ether-glucuronide -G1 [cytosol] + H+ [cytosol]. Glucuronate transport in via proton symport atorvastatin-ether-glucuronide -G1, periplasmatic, no gene assigned.
- atorvastatin-lactone-ether-glucuronide / G3 [extracellular space] <=> atorvastatin-lactone-ether-glucuronide / G3 [periplasm]. atorvastatin-lactone-ether-glucuronide / G3 diffusion extracellular to periplasm, no gene assigned.
- atorvastatin-lactone-ether-glucuronide / G3 [periplasm] + H+ [periplasm] => atorvastatin-lactone-ether-glucuronide / G3 [cytosol] + H+ [cytosol]. Glucuronate transport in via proton symport atorvastatin-lactone-ether-glucuronide / G3, periplasmatic, no gene assigned.
- atorvastatin-lactone [cytosol] => atorvastatin-lactone [periplasm]. beta-glucuronidase reaction product export atorvastatin-lactone, periplasmatic, no gene assigned.
- atorvastatin-lactone [extracellular space] <=> atorvastatin-lactone [periplasm]. atorvastatin-lactone diffusion extracellular to periplasm, no gene assigned.
- Bis-(P-Hydroxy-Phenyl)-Pyridyl-2-Methane Glucuronide [extracellular space] <=> Bis-(P-Hydroxy-Phenyl)-Pyridyl-2-Methane Glucuronide [periplasm]. Bis-(P-Hydroxy-Phenyl)-Pyridyl-2-Methane Glucuronide diffusion extracellular to periplasm, no gene assigned.
- Bis-(P-Hydroxy-Phenyl)-Pyridyl-2-Methane Glucuronide [periplasm] + H+ [periplasm] => Bis-(P-Hydroxy-Phenyl)-Pyridyl-2-Methane Glucuronide [cytosol] + H+ [cytosol]. Glucuronate transport in via proton symport Bis-(P-Hydroxy-Phenyl)-Pyridyl-2-Methane Glucuronide, periplasmatic, no gene assigned.
- (Bis-(P-Hydroxyphenyl)-Pyridyl-2-Methane [cytosol] => (Bis-(P-Hydroxyphenyl)-Pyridyl-2-Methane [periplasm]. beta-glucuronidase reaction product export (Bis-(P-Hydroxyphenyl)-Pyridyl-2-Methane, periplasmatic, no gene assigned.
- (Bis-(P-Hydroxyphenyl)-Pyridyl-2-Methane [extracellular space] <=> (Bis-(P-Hydroxyphenyl)-Pyridyl-2-Methane [periplasm]. (Bis-(P-Hydroxyphenyl)-Pyridyl-2-Methane diffusion extracellular to periplasm, no gene assigned.
- BILR 355 [cytosol] => BILR 355 [periplasm]. beta-glucuronidase reaction product export BILR 355, periplasmatic, no gene assigned.
- BILR 355 [extracellular space] <=> BILR 355 [periplasm]. BILR 355 diffusion extracellular to periplasm, no gene assigned.
- BILR M10 [extracellular space] <=> BILR M10 [periplasm]. BILR M10 diffusion extracellular to periplasm, no gene assigned.
- BILR M10 [periplasm] + H+ [periplasm] => BILR M10 [cytosol] + H+ [cytosol]. Glucuronate transport in via proton symport BILR M10, periplasmatic, no gene assigned.
- BILR M12 [extracellular space] <=> BILR M12 [periplasm]. BILR M12 diffusion extracellular to periplasm, no gene assigned.
- BILR M12 [periplasm] + H+ [periplasm] => BILR M12 [cytosol] + H+ [cytosol]. Glucuronate transport in via proton symport BILR M12, periplasmatic, no gene assigned.
- BILR M14 [cytosol] => BILR M14 [periplasm]. beta-glucuronidase reaction product export BILR M14, periplasmatic, no gene assigned.
- BILR M14 [extracellular space] <=> BILR M14 [periplasm]. BILR M14 diffusion extracellular to periplasm, no gene assigned.
- BILR M15 [extracellular space] <=> BILR M15 [periplasm]. BILR M15 diffusion extracellular to periplasm, no gene assigned.
- BILR M15 [periplasm] + H+ [periplasm] => BILR M15 [cytosol] + H+ [cytosol]. Glucuronate transport in via proton symport BILR M15, periplasmatic, no gene assigned.
- BILR M16 [extracellular space] <=> BILR M16 [periplasm]. BILR M16 diffusion extracellular to periplasm, no gene assigned.
- BILR M16 [periplasm] + H+ [periplasm] => BILR M16 [cytosol] + H+ [cytosol]. Glucuronate transport in via proton symport BILR M16, periplasmatic, no gene assigned.
- BILR M7 [cytosol] => BILR M7 [periplasm]. beta-glucuronidase reaction product export BILR M7, periplasmatic, no gene assigned.
- BILR M7 [extracellular space] <=> BILR M7 [periplasm]. BILR M7 diffusion extracellular to periplasm, no gene assigned.
- Bosentan Glucuronide [extracellular space] <=> Bosentan Glucuronide [periplasm]. Bosentan Glucuronide diffusion extracellular to periplasm, no gene assigned.
- Bosentan Glucuronide [periplasm] + H+ [periplasm] => Bosentan Glucuronide [cytosol] + H+ [cytosol]. Glucuronate transport in via proton symport Bosentan Glucuronide, periplasmatic, no gene assigned.
- Bosentan [cytosol] => Bosentan [periplasm]. beta-glucuronidase reaction product export Bosentan, periplasmatic, no gene assigned.
- Bosentan [extracellular space] <=> Bosentan [periplasm]. Bosentan diffusion extracellular to periplasm, no gene assigned.
- Biotin [extracellular space] <=> Biotin [periplasm]. Biotin diffusion extracellular to periplasm, no gene assigned.
- Biotin [periplasm] <=> Biotin [cytosol]. Biotin uptake via permease (reversible), periplasmatic, no gene assigned.
- butanesulfonate [extracellular space] <=> butanesulfonate [periplasm]. butanesulfonate diffusion extracellular to periplasm, no gene assigned.
- ATP [cytosol] + butanesulfonate [periplasm] + H2O [cytosol] => ADP [cytosol] + butanesulfonate [cytosol] + H+ [cytosol] + phosphate [cytosol]. butanesulfonate transport via ABC system, periplasmatic, no gene assigned.
- Butyrate [extracellular space] <=> Butyrate [periplasm]. butyrate diffusion extracellular to periplasm, no gene assigned.
- Butyrate [periplasm] + H+ [periplasm] <=> Butyrate [cytosol] + H+ [cytosol]. Butyrate Transport via Proton Symport, Reversible, periplasmatic, no gene assigned.
- Benzamide [periplasm] + H+ [periplasm] <=> Benzamide [cytosol] + H+ [cytosol]. Benzamide transport via proton symport, periplasm, no gene assigned.
- Benzoic Acid Glucuronide [extracellular space] <=> Benzoic Acid Glucuronide [periplasm]. Benzoic Acid Glucuronide diffusion extracellular to periplasm, no gene assigned.
- Benzoic Acid Glucuronide [periplasm] + H+ [periplasm] => Benzoic Acid Glucuronide [cytosol] + H+ [cytosol]. Glucuronate transport in via proton symport Benzoic Acid Glucuronide, periplasmatic, no gene assigned.
- benzoate [cytosol] => benzoate [periplasm]. beta-glucuronidase reaction product export Benzoate, periplasmatic, no gene assigned.
- benzoate [extracellular space] <=> benzoate [periplasm]. benzoate diffusion extracellular to periplasm, no gene assigned.
- chenodeoxycholate [extracellular space] <=> chenodeoxycholate [periplasm]. chenodeoxycholate diffusion extracellular to periplasm, no gene assigned.
- chenodeoxycholate [periplasm] + H+ [periplasm] <=> chenodeoxycholate [cytosol] + H+ [cytosol]. Bile acid transport, chenodeoxycholate, periplasmatic, no gene assigned.
- calcium(2+) [extracellular space] <=> calcium(2+) [periplasm]. calcium(2+) diffusion extracellular to periplasm (EC 3.6.3.8), no gene assigned.
- calcium(2+) [periplasm] + H+ [cytosol] => calcium(2+) [cytosol] + H+ [periplasm]. Calcium transport via proton antiport, irreversible, periplasmatic, no gene assigned.
- S-carboxy ibuprofen glucuronide [extracellular space] <=> S-carboxy ibuprofen glucuronide [periplasm]. S-carboxy ibuprofen glucuronide diffusion extracellular to periplasm, no gene assigned.
- S-carboxy ibuprofen glucuronide [periplasm] + H+ [periplasm] => S-carboxy ibuprofen glucuronide [cytosol] + H+ [cytosol]. Glucuronate transport in via proton symport (in),S-carboxy ibuprofen glucuronide, periplasmatic, no gene assigned.
- S-carboxy ibuprofen [cytosol] => S-carboxy ibuprofen [periplasm]. beta-glucuronidase reaction product export,S-carboxy ibuprofen, periplasmatic, no gene assigned.
- S-carboxy ibuprofen [extracellular space] <=> S-carboxy ibuprofen [periplasm]. S-carboxy ibuprofen diffusion extracellular to periplasm, no gene assigned.
- Cob(I)alamin [extracellular space] <=> Cob(I)alamin [periplasm]. Cob(I)alamin diffusion extracellular to periplasm, no gene assigned.
- ATP [cytosol] + Cob(I)alamin [periplasm] + H2O [cytosol] => ADP [cytosol] + Cob(I)alamin [cytosol] + H+ [cytosol] + phosphate [cytosol]. Cob(1)alamin transport via ABC system, periplasmatic (EC 3.6.3.33), no gene assigned.
- Cob(I)alamin [cytosol] => Cob(I)alamin [periplasm]. Cobalamin secretion, periplasmatic, no gene assigned.
- Cob(II)alamin [extracellular space] <=> Cob(II)alamin [periplasm]. Cob(II)alamin diffusion extracellular to periplasm, no gene assigned.
- ATP [cytosol] + Cob(II)alamin [periplasm] + H2O [cytosol] => ADP [cytosol] + Cob(II)alamin [cytosol] + H+ [cytosol] + phosphate [cytosol]. Cob(II)alamin transport via ABC system, periplasmatic, no gene assigned.
- Carbamazepine Glucuronide [extracellular space] <=> Carbamazepine Glucuronide [periplasm]. Carbamazepine Glucuronide diffusion extracellular to periplasm, no gene assigned.
- Carbamazepine Glucuronide [periplasm] + H+ [periplasm] => Carbamazepine Glucuronide [cytosol] + H+ [cytosol]. Glucuronate transport in via proton symport Carbamazepine Glucuronide, periplasmatic, no gene assigned.
- Carbamazepine [cytosol] => Carbamazepine [periplasm]. beta-glucuronidase reaction product export Carbamazepine, periplasmatic, no gene assigned.
- Carbamazepine [extracellular space] <=> Carbamazepine [periplasm]. Carbamazepine diffusion extracellular to periplasm, no gene assigned.
- ATP [cytosol] + Cadmium [cytosol] + H2O [cytosol] => ADP [cytosol] + Cadmium [periplasm] + H+ [cytosol] + phosphate [cytosol]. cadmium transport out via ABC system, periplasmatic, no gene assigned.
- Cadmium [extracellular space] <=> Cadmium [periplasm]. Cadmium diffusion extracellular to periplasm, no gene assigned.
- CD6168 Glucuronide [extracellular space] <=> CD6168 Glucuronide [periplasm]. CD6168 Glucuronide diffusion extracellular to periplasm, no gene assigned.
- CD6168 Glucuronide [periplasm] + H+ [periplasm] => CD6168 Glucuronide [cytosol] + H+ [cytosol]. Glucuronate transport in via proton symport CD6168 Glucuronide, periplasmatic, no gene assigned.
- CD6168 [cytosol] => CD6168 [periplasm]. beta-glucuronidase reaction product export CD6168, periplasmatic, no gene assigned.
- CD6168 [extracellular space] <=> CD6168 [periplasm]. CD6168 diffusion extracellular to periplasm, no gene assigned.
- cellobiose [extracellular space] <=> cellobiose [periplasm]. cellobiose diffusion extracellular to periplasm, no gene assigned.
- cellobiose [periplasm] + Phosphoenolpyruvate [cytosol] => 6-Phospho-beta-D-glucosyl-(1,4)-D-glucose [cytosol] + Pyruvate [cytosol]. cellobiose transport via PEPPyr PTS, periplasmatic, no gene assigned.
- L-cysteinylglycine [extracellular space] <=> L-cysteinylglycine [periplasm]. L-cysteinylglycine diffusion extracellular to periplasm, no gene assigned.
- ATP [cytosol] + L-cysteinylglycine [periplasm] + H2O [cytosol] => ADP [cytosol] + L-cysteinylglycine [cytosol] + H+ [cytosol] + phosphate [cytosol]. L-cysteinylglycine transport via ABC system, periplasmatic, no gene assigned.
- Chloramphenicol 3-Glucuronide [extracellular space] <=> Chloramphenicol 3-Glucuronide [periplasm]. Chloramphenicol 3-Glucuronide diffusion extracellular to periplasm, no gene assigned.
- Chloramphenicol 3-Glucuronide [periplasm] + H+ [periplasm] => Chloramphenicol 3-Glucuronide [cytosol] + H+ [cytosol]. Glucuronate transport in via proton symport Chloramphenicol 3-Glucuronide, periplasmatic, no gene assigned.
- Chloramphenicol [cytosol] => Chloramphenicol [periplasm]. beta-glucuronidase reaction product export Chloramphenicol, periplasmatic, no gene assigned.
- Chloramphenicol [extracellular space] <=> Chloramphenicol [periplasm]. Chloramphenicol diffusion extracellular to periplasm, no gene assigned.
- Cholate [extracellular space] <=> Cholate [periplasm]. Cholate diffusion extracellular to periplasm, no gene assigned.
- Cholate [periplasm] + H+ [periplasm] <=> Cholate [cytosol] + H+ [cytosol]. Bile acid transport, cholate, periplasmatic, no gene assigned.
- Choline [extracellular space] <=> Choline [periplasm]. Choline diffusion extracellular to periplasm, no gene assigned.
- Choline [periplasm] + H+ [periplasm] <=> Choline [cytosol] + H+ [cytosol]. choline transport via proton symport, reversible, periplasmatic, no gene assigned.
- Citrate [extracellular space] <=> Citrate [periplasm]. Citrate diffusion extracellular to periplasm, no gene assigned.
- Citrate [periplasm] + Succinate [cytosol] <=> Citrate [cytosol] + Succinate [periplasm]. Citrate transport via succinate antiport, periplasmatic, no gene assigned.
- 2 H+ [periplasm] + Succinate [periplasm] => 2 H+ [cytosol] + Succinate [cytosol]. succinate transport via proton symport (2 H), periplasmatic, no gene assigned.
- Succinate [cytosol] <=> Succinate [periplasm]. Succinate transport via diffusion, periplasmatic, no gene assigned.
- 3 H+ [periplasm] + Succinate [periplasm] => 3 H+ [cytosol] + Succinate [cytosol]. Succintate transport via proton symport (3 H), periplasmatic, no gene assigned.
- Succinate [extracellular space] <=> Succinate [periplasm]. Succinate diffusion extracellular to periplasm, no gene assigned.
- ATP [cytosol] + 2 Citrate [periplasm] + Fe3+ [periplasm] + H2O [cytosol] => ADP [cytosol] + 2 Citrate [cytosol] + Fe3+ [cytosol] + H+ [cytosol] + phosphate [cytosol]. iron (III) dicitrate transport via ABC system, periplasmatic, no gene assigned.
- Carboxycelecoxib Glucuronide [extracellular space] <=> Carboxycelecoxib Glucuronide [periplasm]. Carboxycelecoxib Glucuronide diffusion extracellular to periplasm, no gene assigned.
- Carboxycelecoxib Glucuronide [periplasm] + H+ [periplasm] => Carboxycelecoxib Glucuronide [cytosol] + H+ [cytosol]. Glucuronate transport in via proton symport Carboxycelecoxib Glucuronide, periplasmatic, no gene assigned.
- Carboxycelecoxib [cytosol] => Carboxycelecoxib [periplasm]. beta-glucuronidase reaction product export Carboxycelecoxib, periplasmatic, no gene assigned.
- Carboxycelecoxib [extracellular space] <=> Carboxycelecoxib [periplasm]. Carboxycelecoxib diffusion extracellular to periplasm, no gene assigned.
- Celecoxib Glucuronide [extracellular space] <=> Celecoxib Glucuronide [periplasm]. Celecoxib Glucuronide diffusion extracellular to periplasm, no gene assigned.
- Celecoxib Glucuronide [periplasm] + H+ [periplasm] => Celecoxib Glucuronide [cytosol] + H+ [cytosol]. Glucuronate transport in via proton symport Celecoxib Glucuronide, periplasmatic, no gene assigned.
- Celecoxib [cytosol] => Celecoxib [periplasm]. beta-glucuronidase reaction product export Celecoxib, periplasmatic, no gene assigned.
- Celecoxib [extracellular space] <=> Celecoxib [periplasm]. Celecoxib diffusion extracellular to periplasm, no gene assigned.
- Clopidogrel Carboxylic Acid [cytosol] => Clopidogrel Carboxylic Acid [periplasm]. beta-glucuronidase reaction product export Clopidogrel Carboxylic Acid, periplasmatic, no gene assigned.
- Clopidogrel Carboxylic Acid [extracellular space] <=> Clopidogrel Carboxylic Acid [periplasm]. Clopidogrel Carboxylic Acid diffusion extracellular to periplasm, no gene assigned.
- Clopidogrel Acyl-Beta-D-Glucuronide [extracellular space] <=> Clopidogrel Acyl-Beta-D-Glucuronide [periplasm]. Clopidogrel Acyl-Beta-D-Glucuronide diffusion extracellular to periplasm, no gene assigned.
- Clopidogrel Acyl-Beta-D-Glucuronide [periplasm] + H+ [periplasm] => Clopidogrel Acyl-Beta-D-Glucuronide [cytosol] + H+ [cytosol]. Glucuronate transport in via proton symport Clopidogrel Acyl-Beta-D-Glucuronide, periplasmatic, no gene assigned.
- Chloride [extracellular space] <=> Chloride [periplasm]. Chloride diffusion extracellular to periplasm, no gene assigned.
- Chloride [periplasm] <=> Chloride [cytosol]. Major Facilitator(MFS) TCDB:2.A.1.14.6, periplasmatic, no gene assigned.
- CO2 [extracellular space] <=> CO2 [periplasm]. carbon dioxide diffusion extracellular to periplasm, no gene assigned.
- CO2 [periplasm] <=> CO2 [cytosol]. CO2 Transporter via Diffusion, periplasmatic, no gene assigned.
- Co2+ [extracellular space] <=> Co2+ [periplasm]. Co2+ diffusion extracellular to periplasm, no gene assigned.
- Co2+ [cytosol] <=> Co2+ [periplasm]. cobalt transport in/out via permease (no H+), periplasmatic, no gene assigned.
- L-Carnitine [extracellular space] <=> L-Carnitine [periplasm]. L-Carnitine diffusion extracellular to periplasm, no gene assigned.
- L-Carnitine [periplasm] + gamma-butyrobetaine [cytosol] <=> L-Carnitine [cytosol] + gamma-butyrobetaine [periplasm]. Carnitine/butyrobetaine antiporter, periplasmatic, no gene assigned.
- gamma-butyrobetaine [extracellular space] <=> gamma-butyrobetaine [periplasm]. gamma-butyrobetaine diffusion extracellular to periplasm, no gene assigned.
- cerivastatin-M1 [cytosol] => cerivastatin-M1 [periplasm]. beta-glucuronidase reaction product export cerivastatin-M1, periplasmatic, no gene assigned.
- cerivastatin-M1 [extracellular space] <=> cerivastatin-M1 [periplasm]. cerivastatin-M1 diffusion extracellular to periplasm, no gene assigned.
- cerivastatin-M23 [cytosol] => cerivastatin-M23 [periplasm]. beta-glucuronidase reaction product export cerivastatin-M23, periplasmatic, no gene assigned.
- cerivastatin-M23 [extracellular space] <=> cerivastatin-M23 [periplasm]. cerivastatin-M23 diffusion extracellular to periplasm, no gene assigned.
- cytosine [extracellular space] <=> cytosine [periplasm]. cytosine diffusion extracellular to periplasm, no gene assigned.
- cytosine [periplasm] + H+ [periplasm] => cytosine [cytosol] + H+ [cytosol]. cytosine transport in via proton symport, periplasmatic, no gene assigned.
- crotonobetaine [extracellular space] <=> crotonobetaine [periplasm]. crotonobetaine diffusion extracellular to periplasm, no gene assigned.
- crotonobetaine [cytosol] => crotonobetaine [periplasm]. Crotonobetaine transport, periplasmatic, no gene assigned.
- Cu2+ [extracellular space] <=> Cu2+ [periplasm]. Cu2+ diffusion extracellular to periplasm, no gene assigned.
- ATP [cytosol] + Cu2+ [periplasm] + H2O [cytosol] => ADP [cytosol] + Cu2+ [cytosol] + H+ [cytosol] + phosphate [cytosol]. Copper transport via ABC system, periplasmatic, no gene assigned.
- ATP [cytosol] + Cu2+ [cytosol] + H2O [cytosol] => ADP [cytosol] + Cu2+ [periplasm] + H+ [cytosol] + phosphate [cytosol]. Copper export via ATPase, periplasmatic, no gene assigned.
- cerivastatin-M1-glucuronide [extracellular space] <=> cerivastatin-M1-glucuronide [periplasm]. cerivastatin-M1-glucuronide diffusion extracellular to periplasm, no gene assigned.